Path2Models BMID000000141687: Fluorobenzoate degradation
Organism: Rubrobacter xylanophilus (strain DSM 9941 / NBRC 16129)
2 reactions and 2 genes.
The model assigns no subsystems; reactions are grouped by the KEGG pathway of their KEGG reaction, so a group may be only a fragment of its pathway. Arrows are two-way because the pipeline did not curate directions.

- H(+) + 3-Fluoro-cis,cis-muconate <-> 4-Fluoromuconolactone in the intracellular. 4-fluoromuconolactone lyase (decyclizing) (EC 5.5.1.1), encoded by Rxyl_3044.
- H2O + 3,5-dibromo-4-oxidobenzonitrile(1-) <-> 3,5-Dibromo-4-hydroxybenzamide in the intracellular. 3,5-dibromo-4-hydroxybenzamide hydro-lyase (nitrile-forming) (EC 4.2.1.84), encoded by Rxyl_2315.